One subsystem of ArabidopsisCoreModel (emilpaulitz/PCM), a genome-scale metabolic model of an organism or community that the file does not name: 3 reactions and 2 genes.

- H+ + Ubiquinone + Dihydroorotate → Ubiquinol + Orotate in the mitochondrion. DHO dehydrogenase (EC 1.3.5.2), encoded by PYRD.
- 5-Phosphoribosyl 1-pyrophosphate + Orotate → H+ + Diphosphate + Orotidine 5-phosphate in the cytosol. ORO PR-transferase (EC 2.4.2.10), encoded by PYRE-F.
- H+ + Orotidine 5-phosphate → CO2 + Uridine 5-phosphate in the cytosol. OMP decarboxylase (EC 4.1.1.23), encoded by PYRE-F.

Subsystem: UMP synthesis